iHL622_2 (Lactobacillus_reuteri_MM41A_GEM): Glycerophospholipid metabolism
Organism: Limosilactobacillus reuteri MM4-1A
4 reactions and 5 genes.
The model file names no subsystems; reactions are grouped by the subsystem or pathway that their identifiers have in BiGG, VMH, KEGG or MetaCyc, so a group may be only a fragment of its pathway.

reaction | equation | compartment | EC | gene rule | PMID
ACPPAT161: Acyl-(acyl carrier protein):phosphate acyltransferase (C16:1) | H+ + Hexadecanoyl acyl carrier protein + Phosphate → Acyl carrier protein + Hexadecanoyl-phosphate (n-C16:1) | cytosol | - | MBLCLPDI_01292 and MBLCLPDI_01293 | -
ALR4x: Aldose reductase (acetol) | Acetol cytosol + H+ + NADH → (R)-Propane-1,2-diol + NAD+ | cytosol | - | MBLCLPDI_02000 | -
G3PD1ir: Glycerol 3 phosphate dehydrogenase  NAD | Dihydroxyacetone phosphate + H+ + NADH ⇌ Glycerol 3-phosphate + NAD+ | cytosol | 1.1.1.94, 1.1.1.8 | MBLCLPDI_00402 | -
GPDDA2: Glycerophosphodiester phosphodiesterase (Glycerophosphoethanolamine) | Sn-Glycero-3-phosphoethanolamine + H2O → Ethanolamine + Glycerol 3-phosphate + H+ | cytosol | 3.1.4.2, 3.1.4.46 | (MBLCLPDI_00070 or MBLCLPDI_00070) or (MBLCLPDI_00070 or MBLCLPDI_00070 or MBLCLPDI_00070) | -